Nicotinate and nicotinamide metabolism in Bacillus tusciae (strain DSM 2912 / NBRC 15312 / T2)
Subsystem of Path2Models BMID000000140889, a genome-scale metabolic model of Bacillus tusciae (strain DSM 2912 / NBRC 15312 / T2). It holds 15 reactions and 9 genes.
The model assigns no subsystems; reactions are grouped by the KEGG pathway of their KEGG reaction, so a group may be only a fragment of its pathway. Arrows are two-way because the pipeline did not curate directions.

reaction | equation | compartment | EC | gene rule | PMID
Maleate cis-trans-isomerase | fumarate(2-) ⇌ maleate(2-) | intracellular | 5.2.1.1 | Btus_2321 | -
L-aspartate:oxygen oxidoreductase | H(+) + hydrogen peroxide + Iminoaspartate ⇌ dioxygen + L-aspartate(1-) | intracellular | 1.4.3.16 | Btus_0099 | -
L-aspartate:NADP+ oxidoreductase (deaminating) | H(+) + H(+) + Iminoaspartate + NADPH ⇌ L-aspartate(1-) + NADP(+) | intracellular | 1.4.1.21 | Btus_0099 | -
L-aspartate:NAD+ oxidoreductase (deaminating) | H(+) + H(+) + NADH(2-) + Iminoaspartate ⇌ L-aspartate(1-) + NAD(+) | intracellular | 1.4.1.21 | Btus_0099 | -
deamido-NAD+:ammonia ligase (AMP-forming) | H(+) + diphosphate(3-) + AMP + NAD(+) ⇌ NH4(+) + ATP + deamido-NAD(2-) | intracellular | 6.3.1.5, 6.3.5.1 | Btus_0977 | -
ATP:nicotinamide-nucleotide adenylyltransferase | H(+) + nicotinate beta-D-ribonucleotide + ATP ⇌ diphosphate(3-) + deamido-NAD(2-) | intracellular | 2.7.7.1, 2.7.7.18 | Btus_1207 | -
Deamido-NAD+:L-glutamine amido-ligase (AMP-forming) | H2O + ATP + deamido-NAD(2-) + L-glutamine zwitterion ⇌ H(+) + diphosphate(3-) + AMP + NAD(+) + L-glutamate | intracellular | 6.3.1.5, 6.3.5.1 | Btus_0977 | -
ATP:nicotinamide-nucleotide adenylyltransferase | H(+) + ATP + beta-nicotinamide D-ribonucleotide ⇌ diphosphate(3-) + NAD(+) | intracellular | 2.7.7.1, 2.7.7.18 | Btus_1207 | -
ATP:NAD+ 2'-phosphotransferase | H(+) + NADP(+) + ADP ⇌ ATP + NAD(+) | intracellular | 2.7.1.23 | Btus_0742 | -
NADPH:NAD+ oxidoreductase | NADPH + NAD(+) ⇌ NADH(2-) + NADP(+) | intracellular | 1.6.1.1, 1.6.1.2 | Btus_0742 | -
Nicotinate-nucleotide:pyrophosphate phosphoribosyltransferase (carboxylating) | 2 H(+) + 5-phosphoribosyl diphosphate + quinolinate(2-) ⇌ diphosphate(3-) + CO(2) + nicotinate beta-D-ribonucleotide | intracellular | 2.4.2.19 | Btus_0100 | -
Nicotinate D-ribonucleotide:diphosphate phosphoribosyltransferase | H(+) + nicotinate + 5-phosphoribosyl diphosphate ⇌ diphosphate(3-) + nicotinate beta-D-ribonucleotide | intracellular | 2.4.2.11 | Btus_0620 | -
glycerone phosphate:iminosuccinate alkyltransferase (cyclizing) | Iminoaspartate + glycerone phosphate ⇌ 2 H2O + quinolinate(2-) + phosphate | intracellular | 2.5.1.72 | Btus_1471 | -
Nicotinate D-ribonucleoside:orthophosphate ribosyltransferase | H(+) + nicotinate + alpha-D-ribose 1-phosphate(2-) ⇌ beta-D-ribosylnicotinate + phosphate | intracellular | 2.4.2.1 | Btus_1326 | -
N-Ribosylnicotinamide:orthophosphate ribosyltransferase | H(+) + nicotinamide + alpha-D-ribose 1-phosphate(2-) ⇌ beta-nicotinamide D-riboside + phosphate | intracellular | 2.4.2.1 | Btus_1326 | -

Genes: Btus_2321, Btus_0099, Btus_1471, Btus_0100, Btus_1326, Btus_1207, Btus_0977, Btus_0620, Btus_0742